A KEGG organism pathway
Organism: Escherichia coli KO11FL (Prokaryotes > Bacteria > Enterobacteria > Escherichia)
Genes are placed on KEGG's reference pathway by orthology. The organism may not use every step.

## Genes
fliC (KO11_13110): flagellin [K02406]
KO11_22295: Lateral flagellin (FliC-like) protein [K02406]
eprI (KO11_08500): type III secretion protein EprI [K03221]
yadN (KO11_00680): major type 1 subunit fimbrin (pilin) [K07345]
lpfA (KO11_03705): fimbrial protein [K07345]
lpfA1 (KO11_04995): major type 1 subunit fimbrin (pilin) [K07345]
lpfE1 (KO11_05015): major type 1 subunit fimbrin (pilin) [K07345]
yraH (KO11_06955): major type 1 subunit fimbrin (pilin) [K07345]
egoA (KO11_15640): putative major fimbrial subunit [K07345]
ycbU (KO11_18015): major type 1 subunit fimbrin (pilin) [K07345]
elfA (KO11_18035): putative fimbrial-like adhesin protein [K07345]
fimA (KO11_23195): major type 1 subunit fimbrin (pilin) FimA [K07345]
eprJ (KO11_08505): type III secretion protein EprJ [K22487]

The pathway described above: Shigellosis - Escherichia coli KO11FL
KEGG pathway ekf05131
Class: Human Diseases > Infectious disease: bacterial

Shigellosis, or bacillary dysentery, is an intestinal infection caused by Shigella, a genus of enterobacteria. Shigella are potential food-borne pathogens that are capable of colonizing the intestinal epithelium by exploiting epithelial-cell functions and circumventing the host innate immune response. During basolateral entry into the host-cell cytoplasm, Shigella deliver a subset of effectors into the host cells through the type III secretion system. The effectors induce membrane ruffling through the stimulation of the Rac1-WAVE-Arp2/3 pathway, enabling bacterial entry into the epithelial cells. During multiplication within the cells, Shigella secrete another subset of effectors. VirG induces actin polymerization at one pole of the bacteria, allowing the bacteria to spread intracellularly and to infect adjacent cells. OspF, OspG and IpaH(9.8) downregulate the production of proinflammatory cytokines such as IL-8, helping bacteria circumvent the innate immune response.
